# Metabolic pathways - Burkholderia glumae BGR1 (part 5 of 10)
KEGG pathway bgl01100
Organism: Burkholderia glumae BGR1 (Prokaryotes > Bacteria > Betaproteobacteria > Burkholderia)
The steps and any description are KEGG's general ones. This genome's genes are matched to them by orthology.

KDO2-lipid A biosynthesis, Raetz pathway, LpxL-LpxM type (module M00060, partly present):
2. UDP-3-O-(3-hydroxytetradecanoyl)-N-acetylglucosamine <=> UDP-3-O-(3-hydroxytetradecanoyl)-D-glucosamine. UDP-3-O-(3-hydroxytetradecanoyl)-N-acetylglucosamine + H2O <=> UDP-3-O-(3-hydroxytetradecanoyl)-D-glucosamine + Acetate (R04587, EC 3.5.1.108). Catalysed by UDP-3-O-[3-hydroxymyristoyl] N-acetylglucosamine deacetylase: bglu_1g04690, bglu_1g06660.
3. UDP-3-O-(3-hydroxytetradecanoyl)-D-glucosamine <=> UDP-2,3-bis(3-hydroxytetradecanoyl)glucosamine. UDP-3-O-(3-hydroxytetradecanoyl)-D-glucosamine + (3R)-3-Hydroxytetradecanoyl-[acyl-carrier protein] <=> UDP-2,3-bis(3-hydroxytetradecanoyl)glucosamine + Acyl-carrier protein (R04550, EC 2.3.1.191). Catalysed by UDP-3-O-[3-hydroxymyristoyl] glucosamine N-acyltransferase: bglu_1g12830.
4. UDP-2,3-bis(3-hydroxytetradecanoyl)glucosamine <=> Lipid X. UDP-2,3-bis(3-hydroxytetradecanoyl)glucosamine + H2O <=> UMP + Lipid X (R04549, EC 3.6.1.54). Catalysed by UDP-2,3-diacylglucosamine hydrolase: bglu_1g23660.
5. UDP-2,3-bis(3-hydroxytetradecanoyl)glucosamine + Lipid X <=> Lipid A disaccharide. UDP-2,3-bis(3-hydroxytetradecanoyl)glucosamine + Lipid X <=> UDP + Lipid A disaccharide (R04606, EC 2.4.1.182). Catalysed by lipid-A-disaccharide synthase: bglu_1g12860.
6. Lipid A disaccharide <=> 2,3,2'3'-Tetrakis(3-hydroxytetradecanoyl)-D-glucosaminyl-1,6-beta-D-glucosamine 1,4'-bisphosphate. ATP + Lipid A disaccharide <=> ADP + 2,3,2'3'-Tetrakis(3-hydroxytetradecanoyl)-D-glucosaminyl-1,6-beta-D-glucosamine 1,4'-bisphosphate (R04657, EC 2.7.1.130). Catalysed by tetraacyldisaccharide 4'-kinase: bglu_1g29090.
7. 2,3,2'3'-Tetrakis(3-hydroxytetradecanoyl)-D-glucosaminyl-1,6-beta-D-glucosamine 1,4'-bisphosphate <=> 3-Deoxy-D-manno-octulosonyl-lipid IV(A). 2,3,2'3'-Tetrakis(3-hydroxytetradecanoyl)-D-glucosaminyl-1,6-beta-D-glucosamine 1,4'-bisphosphate + CMP-3-deoxy-D-manno-octulosonate <=> 3-Deoxy-D-manno-octulosonyl-lipid IV(A) + CMP (R04658, EC 2.4.99.12). Catalysed by 3-deoxy-D-manno-octulosonic-acid transferase: bglu_1g07510.
8. 3-Deoxy-D-manno-octulosonyl-lipid IV(A) <=> KDO2-lipid IVA. 3-Deoxy-D-manno-octulosonyl-lipid IV(A) + CMP-3-deoxy-D-manno-octulosonate <=> KDO2-lipid IVA + CMP (R05074, EC 2.4.99.13). Catalysed by 3-deoxy-D-manno-octulosonic-acid transferase: bglu_1g07510.
9. KDO2-lipid IVA <=> Lauroyl-KDO2-lipid IV(A). Dodecanoyl-[acyl-carrier protein] + KDO2-lipid IVA <=> Lauroyl-KDO2-lipid IV(A) + Acyl-carrier protein (R05146, EC 2.3.1.241). Catalysed by Kdo2-lipid IVA lauroyltransferase/acyltransferase: bglu_1g33690.
10. Lauroyl-KDO2-lipid IV(A) <=> KDO2-lipid A. Reaction R05075. No gene is listed for this step.

Methionine biosynthesis, aspartate => homoserine => methionine (module M00017, partly present):
1. L-Aspartate <=> 4-Phospho-L-aspartate. Reaction R00480 (bglu_1g23580), as in step 1 of module M00016.
2. 4-Phospho-L-aspartate <=> L-Aspartate 4-semialdehyde. Reaction R02291 (bglu_2g08380), as in step 2 of module M00016.
3. L-Aspartate 4-semialdehyde <=> L-Homoserine. Reaction R01773 (bglu_1g14150, bglu_2g03030), as in step 3 of module M00018. Alternatively: Reaction R01775 (bglu_1g14150, bglu_2g03030), as in step 3 of module M00018.
4. L-Homoserine <=> O-Succinyl-L-homoserine. Succinyl-CoA + L-Homoserine <=> CoA + O-Succinyl-L-homoserine (R01777, EC 2.3.1.46). Catalysed by homoserine O-acetyltransferase/O-succinyltransferase: bglu_1g33830.
5. O-Succinyl-L-homoserine <=> L-Cystathionine. Reaction R03260. No gene is listed for this step.
6. From the product of step 3: L-Homoserine <=> O-Phospho-L-homoserine. Reaction R01771 (bglu_2g16180), as in step 4 of module M00018.
7. O-Phospho-L-homoserine <=> L-Cystathionine. Reaction R13363. No gene is listed for this step.
8. L-Cystathionine <=> L-Homocysteine. L-Cystathionine + H2O <=> L-Homocysteine + Ammonia + Pyruvate (R01286, EC 4.4.1.13). Catalysed by cysteine-S-conjugate beta-lyase: bglu_1g15950, bglu_2g19740.
9. L-Homocysteine <=> L-Methionine. 5-Methyltetrahydrofolate + L-Homocysteine <=> Tetrahydrofolate + L-Methionine (R00946, EC 2.1.1.13). Catalysed by 5-methyltetrahydrofolate--homocysteine methyltransferase: bglu_1g32280, bglu_1g32290. Alternatively: 5-Methyltetrahydropteroyltri-L-glutamate + L-Homocysteine <=> Tetrahydropteroyltri-L-glutamate + L-Methionine (R04405, EC 2.1.1.14). Catalysed by 5-methyltetrahydropteroyltriglutamate--homocysteine methyltransferase: bglu_1g08430, bglu_2g04930.

Reductive citrate cycle (Arnon-Buchanan cycle) (module M00173, partly present):
1. Acetyl-CoA <=> Pyruvate. Reaction R01196 or R10866. No gene is listed for this step.
2. Pyruvate <=> Phosphoenolpyruvate. ATP + Pyruvate + H2O <=> AMP + Phosphoenolpyruvate + Orthophosphate (R00199, EC 2.7.9.2). Catalysed by pyruvate, water dikinase: bglu_1g12900.
3. Phosphoenolpyruvate <=> Oxaloacetate. Orthophosphate + Oxaloacetate <=> H2O + Phosphoenolpyruvate + CO2 (R00345, EC 4.1.1.31). Catalysed by phosphoenolpyruvate carboxylase: bglu_1g27940.
4. Oxaloacetate <=> (S)-Malate. Reaction R00342 (bglu_2g08210), as in step 10 of module M00009.
5. (S)-Malate <=> Fumarate. Reaction R01082 (bglu_1g25390, bglu_1g09220), as in step 9 of module M00009.
6. Fumarate <=> Succinate. Reaction R02164 (bglu_2g08250, bglu_2g07110, bglu_2g08260, bglu_2g08230, bglu_2g08240), as in step 8 of module M00009.
7. Succinate <=> Succinyl-CoA. Reaction R00405 (bglu_1g29930, bglu_1g29940), as in step 7 of module M00009.
8. Succinyl-CoA <=> 2-Oxoglutarate. Reaction R01197. No gene is listed for this step.
9. 2-Oxoglutarate <=> Isocitrate. Reaction R00267 (bglu_1g28910, bglu_1g28920), as in step 3 of module M00009.
10. Isocitrate <=> cis-Aconitate. Reaction R01900 (bglu_2g14740, bglu_2g08170, bglu_2g19350), as in step 2 of module M00009.
11. cis-Aconitate <=> Citrate. Reaction R01325 (bglu_2g14740, bglu_2g08170, bglu_2g19350), as in step 2 of module M00009.
12. Citrate <=> (3S)-Citryl-CoA. Reaction R01322. No gene is listed for this step.
13. (3S)-Citryl-CoA <=> Oxaloacetate + Acetyl-CoA. Reaction R00354. No gene is listed for this step.

Riboflavin biosynthesis, plants and bacteria, GTP => riboflavin/FMN/FAD (module M00125, partly present):
1. GTP <=> 2,5-Diamino-6-(5-phospho-D-ribosylamino)pyrimidin-4(3H)-one. GTP + 4 H2O <=> Formate + 2,5-Diamino-6-(5-phospho-D-ribosylamino)pyrimidin-4(3H)-one + 2 Orthophosphate (R00425, EC 3.5.4.25). Catalysed by GTP cyclohydrolase II: bglu_2g06410, bglu_2g14580; 3,4-dihydroxy 2-butanone 4-phosphate synthase / GTP cyclohydrolase II: bglu_1g07940.
2. 2,5-Diamino-6-(5-phospho-D-ribosylamino)pyrimidin-4(3H)-one <=> 5-Amino-6-(5'-phosphoribosylamino)uracil. 2,5-Diamino-6-(5-phospho-D-ribosylamino)pyrimidin-4(3H)-one + H2O <=> 5-Amino-6-(5'-phosphoribosylamino)uracil + Ammonia (R03459, EC 3.5.4.26). Catalysed by diaminohydroxyphosphoribosylaminopyrimidine deaminase / 5-amino-6-(5-phosphoribosylamino)uracil reductase: bglu_1g08000, bglu_2g06440.
3. 5-Amino-6-(5'-phosphoribosylamino)uracil <=> 5-Amino-6-(5'-phospho-D-ribitylamino)uracil. 5-Amino-6-(5'-phospho-D-ribitylamino)uracil + NADP+ <=> 5-Amino-6-(5'-phosphoribosylamino)uracil + NADPH + H+ (R03458, EC 1.1.1.193). Catalysed by diaminohydroxyphosphoribosylaminopyrimidine deaminase / 5-amino-6-(5-phosphoribosylamino)uracil reductase: bglu_1g08000, bglu_2g06440.
4. 5-Amino-6-(5'-phospho-D-ribitylamino)uracil <=> 5-Amino-6-(1-D-ribitylamino)uracil. Reaction R07280. No gene is listed for this step.
5. New starting compound: D-Ribulose 5-phosphate <=> L-3,4-Dihydroxybutan-2-one 4-phosphate. D-Ribulose 5-phosphate <=> L-3,4-Dihydroxybutan-2-one 4-phosphate + Formate (R07281, EC 4.1.99.12). Catalysed by 3,4-dihydroxy 2-butanone 4-phosphate synthase / GTP cyclohydrolase II: bglu_1g07940.
6. 5-Amino-6-(1-D-ribitylamino)uracil + L-3,4-Dihydroxybutan-2-one 4-phosphate <=> 6,7-Dimethyl-8-(D-ribityl)lumazine. 5-Amino-6-(1-D-ribitylamino)uracil + L-3,4-Dihydroxybutan-2-one 4-phosphate <=> 6,7-Dimethyl-8-(D-ribityl)lumazine + 2 H2O + Orthophosphate (R04457, EC 2.5.1.78). Catalysed by 6,7-dimethyl-8-ribityllumazine synthase: bglu_1g07930, bglu_2g11360.
7. 6,7-Dimethyl-8-(D-ribityl)lumazine <=> Riboflavin. 2 6,7-Dimethyl-8-(D-ribityl)lumazine <=> Riboflavin + 5-Amino-6-(1-D-ribitylamino)uracil (R00066, EC 2.5.1.9). Catalysed by riboflavin synthase: bglu_1g07990.
8. Riboflavin <=> FMN. ATP + Riboflavin <=> ADP + FMN (R00549, EC 2.7.1.26). Catalysed by riboflavin kinase / FMN adenylyltransferase: bglu_1g28760.
9. FMN <=> FAD. ATP + FMN <=> Diphosphate + FAD (R00161, EC 2.7.7.2). Catalysed by riboflavin kinase / FMN adenylyltransferase: bglu_1g28760.

C5 isoprenoid biosynthesis, non-mevalonate pathway (module M00096, partly present):
1. D-Glyceraldehyde 3-phosphate + Pyruvate <=> 1-Deoxy-D-xylulose 5-phosphate. Pyruvate + D-Glyceraldehyde 3-phosphate <=> 1-Deoxy-D-xylulose 5-phosphate + CO2 (R05636, EC 2.2.1.7). Catalysed by 1-deoxy-D-xylulose-5-phosphate synthase: bglu_1g10570, bglu_2g15940.
2. 1-Deoxy-D-xylulose 5-phosphate <=> 2-C-Methyl-D-erythritol 4-phosphate. 2-C-Methyl-D-erythritol 4-phosphate + NADP+ <=> 1-Deoxy-D-xylulose 5-phosphate + NADPH + H+ (R05688, EC 1.1.1.267). Catalysed by 1-deoxy-D-xylulose-5-phosphate reductoisomerase: bglu_1g12780.
3. 2-C-Methyl-D-erythritol 4-phosphate <=> 4-(Cytidine 5'-diphospho)-2-C-methyl-D-erythritol. 2-C-Methyl-D-erythritol 4-phosphate + CTP <=> 4-(Cytidine 5'-diphospho)-2-C-methyl-D-erythritol + Diphosphate (R05633, EC 2.7.7.60). Catalysed by 2-C-methyl-D-erythritol 4-phosphate cytidylyltransferase: bglu_1g13330.
4. 4-(Cytidine 5'-diphospho)-2-C-methyl-D-erythritol <=> 2-Phospho-4-(cytidine 5'-diphospho)-2-C-methyl-D-erythritol. 4-(Cytidine 5'-diphospho)-2-C-methyl-D-erythritol + ATP <=> 2-Phospho-4-(cytidine 5'-diphospho)-2-C-methyl-D-erythritol + ADP (R05634, EC 2.7.1.148). Catalysed by 4-diphosphocytidyl-2-C-methyl-D-erythritol kinase: bglu_1g31310.
5. 2-Phospho-4-(cytidine 5'-diphospho)-2-C-methyl-D-erythritol <=> 2-C-Methyl-D-erythritol 2,4-cyclodiphosphate. 2-Phospho-4-(cytidine 5'-diphospho)-2-C-methyl-D-erythritol <=> 2-C-Methyl-D-erythritol 2,4-cyclodiphosphate + CMP (R05637, EC 4.6.1.12). Catalysed by 2-C-methyl-D-erythritol 2,4-cyclodiphosphate synthase: bglu_1g13340.
6. 2-C-Methyl-D-erythritol 2,4-cyclodiphosphate <=> 1-Hydroxy-2-methyl-2-butenyl 4-diphosphate. 2-C-Methyl-D-erythritol 2,4-cyclodiphosphate + 2 Reduced ferredoxin <=> 1-Hydroxy-2-methyl-2-butenyl 4-diphosphate + H2O + 2 Oxidized ferredoxin (R08689, EC 1.17.7.1). Catalysed by (E)-4-hydroxy-3-methylbut-2-enyl-diphosphate synthase: bglu_1g14500. Alternatively: 1-Hydroxy-2-methyl-2-butenyl 4-diphosphate + H2O + Oxidized flavodoxin <=> 2-C-Methyl-D-erythritol 2,4-cyclodiphosphate + Reduced flavodoxin (R10859, EC 1.17.7.3). Catalysed by (E)-4-hydroxy-3-methylbut-2-enyl-diphosphate synthase: bglu_1g14500.
7. 1-Hydroxy-2-methyl-2-butenyl 4-diphosphate <=> Isopentenyl diphosphate. 1-Hydroxy-2-methyl-2-butenyl 4-diphosphate + 2 Reduced ferredoxin + 2 H+ <=> Isopentenyl diphosphate + 2 Oxidized ferredoxin + H2O (R05884, EC 1.17.7.4). Catalysed by 4-hydroxy-3-methylbut-2-en-1-yl diphosphate reductase: bglu_1g28650, bglu_2g22170.
8. Isopentenyl diphosphate <=> Dimethylallyl diphosphate. Reaction R01123. No gene is listed for this step.

Pimeloyl-ACP biosynthesis, BioC-BioH pathway, malonyl-ACP => pimeloyl-ACP (module M00572, partly present):
1. Malonyl-[acyl-carrier protein] <=> Malonyl-[acp] methyl ester. S-Adenosyl-L-methionine + Malonyl-[acyl-carrier protein] <=> S-Adenosyl-L-homocysteine + Malonyl-[acp] methyl ester (R09543, EC 2.1.1.197). Catalysed by malonyl-CoA O-methyltransferase: bglu_1g31710.
2. Malonyl-[acp] methyl ester <=> 3-Ketoglutaryl-[acp] methyl ester. Malonyl-[acp] methyl ester + Malonyl-[acyl-carrier protein] <=> 3-Ketoglutaryl-[acp] methyl ester + CO2 + Acyl-carrier protein (R10115, EC 2.3.1.179, 2.3.1.41). Catalysed by 3-oxoacyl-[acyl-carrier-protein] synthase I: bglu_1g23310; 3-oxoacyl-[acyl-carrier-protein] synthase II: bglu_1g09550, bglu_1g16690, bglu_1g16700, bglu_1g22950, bglu_2g07930.
3. 3-Ketoglutaryl-[acp] methyl ester <=> 3-Hydroxyglutaryl-[acp] methyl ester. 3-Ketoglutaryl-[acp] methyl ester + NADPH + H+ <=> 3-Hydroxyglutaryl-[acp] methyl ester + NADP+ (R10116, EC 1.1.1.100). Catalysed by 3-oxoacyl-[acyl-carrier protein] reductase: bglu_1g09530, bglu_1g14800, bglu_1g16750, bglu_1g26330, bglu_1g27890, bglu_2g00890.
4. 3-Hydroxyglutaryl-[acp] methyl ester <=> Enoylglutaryl-[acp] methyl ester. 3-Hydroxyglutaryl-[acp] methyl ester <=> Enoylglutaryl-[acp] methyl ester + H2O (R10117, EC 4.2.1.59). Catalysed by 3-hydroxyacyl-[acyl-carrier-protein] dehydratase: bglu_1g12840, bglu_1g16770, bglu_2g07890.
5. Enoylglutaryl-[acp] methyl ester <=> Glutaryl-[acp] methyl ester. Reaction R10118. No gene is listed for this step.
6. Glutaryl-[acp] methyl ester <=> 3-Ketopimeloyl-[acp] methyl ester. Glutaryl-[acp] methyl ester + Malonyl-[acyl-carrier protein] <=> 3-Ketopimeloyl-[acp] methyl ester + CO2 + Acyl-carrier protein (R10119, EC 2.3.1.179, 2.3.1.41). Catalysed by 3-oxoacyl-[acyl-carrier-protein] synthase I: bglu_1g23310; 3-oxoacyl-[acyl-carrier-protein] synthase II: bglu_1g09550, bglu_1g16690, bglu_1g16700, bglu_1g22950, bglu_2g07930.
7. 3-Ketopimeloyl-[acp] methyl ester <=> 3-Hydroxypimeloyl-[acp] methyl ester. 3-Ketopimeloyl-[acp] methyl ester + NADPH + H+ <=> 3-Hydroxypimeloyl-[acp] methyl ester + NADP+ (R10120, EC 1.1.1.100). Catalysed by 3-oxoacyl-[acyl-carrier protein] reductase: bglu_1g09530, bglu_1g14800, bglu_1g16750, bglu_1g26330, bglu_1g27890, bglu_2g00890.
8. 3-Hydroxypimeloyl-[acp] methyl ester <=> Enoylpimeloyl-[acp] methyl ester. 3-Hydroxypimeloyl-[acp] methyl ester <=> Enoylpimeloyl-[acp] methyl ester + H2O (R10121, EC 4.2.1.59). Catalysed by 3-hydroxyacyl-[acyl-carrier-protein] dehydratase: bglu_1g12840, bglu_1g16770, bglu_2g07890.
9. Enoylpimeloyl-[acp] methyl ester <=> Pimeloyl-[acyl-carrier protein] methyl ester. Reaction R10122. No gene is listed for this step.
10. Pimeloyl-[acyl-carrier protein] methyl ester <=> Pimeloyl-[acyl-carrier protein]. Reaction R09725. No gene is listed for this step.

NAD biosynthesis, tryptophan => quinolinate => NAD (module M00912, partly present):
1. L-Tryptophan <=> L-Formylkynurenine. L-Tryptophan + Oxygen <=> L-Formylkynurenine (R00678, EC 1.13.11.11). Catalysed by tryptophan 2,3-dioxygenase: bglu_1g29400.
2. L-Formylkynurenine <=> L-Kynurenine. L-Formylkynurenine + H2O <=> Formate + L-Kynurenine (R01959, EC 3.5.1.9). Catalysed by arylformamidase: bglu_1g29380.
3. L-Kynurenine <=> 3-Hydroxy-L-kynurenine. Reaction R01960. No gene is listed for this step.
4. 3-Hydroxy-L-kynurenine <=> 3-Hydroxyanthranilate. 3-Hydroxy-L-kynurenine + H2O <=> 3-Hydroxyanthranilate + L-Alanine (R02668, EC 3.7.1.3). Catalysed by kynureninase: bglu_1g29390, bglu_2g11770.
5. 3-Hydroxyanthranilate <=> 2-Amino-3-carboxymuconate semialdehyde. Reaction R02665. No gene is listed for this step.
6. 2-Amino-3-carboxymuconate semialdehyde <=> Quinolinate. Quinolinate + H2O <=> 2-Amino-3-carboxymuconate semialdehyde (R04293). Non-enzymatic.
7. Quinolinate <=> Nicotinate D-ribonucleotide. Reaction R03348 (bglu_1g28710), as in step 3 of module M00115.
8. Nicotinate D-ribonucleotide <=> Deamino-NAD+. Reaction R03005 (bglu_1g26380), as in step 4 of module M00115.
9. Deamino-NAD+ <=> NAD+. Reaction R00189 (bglu_2g04180), as in step 5 of module M00115. Alternatively: Reaction R00257 (bglu_1g27840, bglu_2g12930), as in step 5 of module M00115.

De novo pyrimidine biosynthesis, glutamine (+ PRPP) => UMP (module M00051, partly present):
1. L-Glutamine <=> Carbamoyl phosphate. 2 ATP + L-Glutamine + HCO3- + H2O <=> 2 ADP + Orthophosphate + L-Glutamate + Carbamoyl phosphate (R00575, EC 6.3.5.5). Catalysed by carbamoyl-phosphate synthase large subunit: bglu_1g11370; carbamoyl-phosphate synthase small subunit: bglu_1g11350.
2. Carbamoyl phosphate <=> N-Carbamoyl-L-aspartate. Carbamoyl phosphate + L-Aspartate <=> Orthophosphate + N-Carbamoyl-L-aspartate (R01397, EC 2.1.3.2). Catalysed by aspartate carbamoyltransferase catalytic subunit: bglu_1g07220, bglu_2g14690.
3. N-Carbamoyl-L-aspartate <=> (S)-Dihydroorotate. (S)-Dihydroorotate + H2O <=> N-Carbamoyl-L-aspartate (R01993, EC 3.5.2.3). Catalysed by dihydroorotase: bglu_1g05640, bglu_1g07230.
4. (S)-Dihydroorotate <=> Orotate. (S)-Dihydroorotate + Quinone <=> Orotate + Hydroquinone (R01868, EC 1.3.5.2). Catalysed by dihydroorotate dehydrogenase: bglu_1g19540.
5. Orotate + 5-Phospho-alpha-D-ribose 1-diphosphate <=> Orotidine 5'-phosphate. Orotidine 5'-phosphate + Diphosphate <=> Orotate + 5-Phospho-alpha-D-ribose 1-diphosphate (R01870, EC 2.4.2.10). Catalysed by orotate phosphoribosyltransferase: bglu_1g02280.
6. Orotidine 5'-phosphate <=> UMP. Orotidine 5'-phosphate <=> UMP + CO2 (R00965, EC 4.1.1.23). Catalysed by orotidine-5'-phosphate decarboxylase: bglu_1g05250.

Pyocyanine biosynthesis, chorismate => pyocyanine (module M00835, partly present):
1. Chorismate <=> 2-Amino-2-deoxyisochorismate. 2-Amino-2-deoxyisochorismate + L-Glutamate <=> Chorismate + L-Glutamine (R08956, EC 2.6.1.86). Catalysed by 2-amino-4-deoxychorismate synthase: bglu_2g09260.
2. 2-Amino-2-deoxyisochorismate <=> (5S,6S)-6-Amino-5-hydroxycyclohexa-1,3-diene-1-carboxylate. 2-Amino-2-deoxyisochorismate + H2O <=> (5S,6S)-6-Amino-5-hydroxycyclohexa-1,3-diene-1-carboxylate + Pyruvate (R11463, EC 3.3.2.15). Catalysed by trans-2,3-dihydro-3-hydroxyanthranilic acid synthase: bglu_2g09250.
3. (5S,6S)-6-Amino-5-hydroxycyclohexa-1,3-diene-1-carboxylate <=> (1R,6S)-6-Amino-5-oxocyclohex-2-ene-1-carboxylate (R09707, EC 5.3.3.17). Catalysed by trans-2,3-dihydro-3-hydroxyanthranilate isomerase: bglu_2g09270.
4. (1R,6S)-6-Amino-5-oxocyclohex-2-ene-1-carboxylate <=> (1R,5aS,6R)-4a-Hydroxy-1,4,4a,5,5a,6,9,10a-octahydrophenazine-1,6-dicarboxylate. 2 (1R,6S)-6-Amino-5-oxocyclohex-2-ene-1-carboxylate <=> (1R,5aS,6R)-4a-Hydroxy-1,4,4a,5,5a,6,9,10a-octahydrophenazine-1,6-dicarboxylate + H2O (R11568). Catalysed by phenazine biosynthesis protein: bglu_2g09240.
5. (1R,5aS,6R)-4a-Hydroxy-1,4,4a,5,5a,6,9,10a-octahydrophenazine-1,6-dicarboxylate <=> (1R,6R)-1,4,5,5a,6,9-Hexahydrophenazine-1,6-dicarboxylate. (1R,5aS,6R)-4a-Hydroxy-1,4,4a,5,5a,6,9,10a-octahydrophenazine-1,6-dicarboxylate <=> (1R,6R)-1,4,5,5a,6,9-Hexahydrophenazine-1,6-dicarboxylate + H2O (R11569). Catalysed by phenazine biosynthesis protein: bglu_2g09240.
6. (1R,6R)-1,4,5,5a,6,9-Hexahydrophenazine-1,6-dicarboxylate <=> (1R,10aS)-1,4,10,10a-Tetrahydrophenazine-1-carboxylate. (1R,6R)-1,4,5,5a,6,9-Hexahydrophenazine-1,6-dicarboxylate + Oxygen <=> (1R,10aS)-1,4,10,10a-Tetrahydrophenazine-1-carboxylate + Hydrogen peroxide + CO2 (R11570). Non-enzymatic.
7. (1R,10aS)-1,4,10,10a-Tetrahydrophenazine-1-carboxylate <=> (10aS)-10,10a-Dihydrophenazine-1-carboxylate. (1R,10aS)-1,4,10,10a-Tetrahydrophenazine-1-carboxylate + Oxygen <=> (10aS)-10,10a-Dihydrophenazine-1-carboxylate + Hydrogen peroxide (R11491, EC 1.10.3.16). Catalysed by dihydrophenazinedicarboxylate synthase: bglu_2g09280.
8. (10aS)-10,10a-Dihydrophenazine-1-carboxylate <=> 5,10-Dihydrophenazine-1-carboxylate (R11576). Non-enzymatic.
9. 5,10-Dihydrophenazine-1-carboxylate <=> Phenazine-1-carboxylate. 5,10-Dihydrophenazine-1-carboxylate + Oxygen <=> Phenazine-1-carboxylate + Hydrogen peroxide (R11577). Non-enzymatic.
10. Phenazine-1-carboxylate <=> 5-Methylphenazine-1-carboxylate. Reaction R11533. No gene is listed for this step.
11. 5-Methylphenazine-1-carboxylate <=> Pyocyanine. Reaction R11346. No gene is listed for this step.

Phenylacetate degradation, phenylaxetate => acetyl-CoA/succinyl-CoA (module M00878, partly present):
1. Phenylacetic acid <=> Phenylacetyl-CoA. ATP + Phenylacetic acid + CoA <=> AMP + Diphosphate + Phenylacetyl-CoA (R02539, EC 6.2.1.30). Catalysed by phenylacetate-CoA ligase: bglu_1g04460.
2. Phenylacetyl-CoA <=> 2-(1,2-Epoxy-1,2-dihydrophenyl)acetyl-CoA. Phenylacetyl-CoA + Oxygen + NADPH + H+ <=> 2-(1,2-Epoxy-1,2-dihydrophenyl)acetyl-CoA + H2O + NADP+ (R09838, EC 1.14.13.149). Catalysed by ring-1,2-phenylacetyl-CoA epoxidase subunit PaaA: bglu_1g02410, bglu_2g11540; ring-1,2-phenylacetyl-CoA epoxidase subunit PaaB: bglu_1g02400, bglu_2g11530; ring-1,2-phenylacetyl-CoA epoxidase subunit PaaC: bglu_1g02390, bglu_2g11520; ring-1,2-phenylacetyl-CoA epoxidase subunit PaaD: bglu_1g02380, bglu_2g11510; ring-1,2-phenylacetyl-CoA epoxidase subunit PaaE: bglu_1g02370, bglu_2g11500.
3. 2-(1,2-Epoxy-1,2-dihydrophenyl)acetyl-CoA <=> 2-Oxepin-2(3H)-ylideneacetyl-CoA (R09837, EC 5.3.3.18). Catalysed by 2-(1,2-epoxy-1,2-dihydrophenyl)acetyl-CoA isomerase: bglu_1g04480.
4. 2-Oxepin-2(3H)-ylideneacetyl-CoA <=> 3-Oxo-5,6-dehydrosuberyl-CoA semialdehyde. Reaction R09836. No gene is listed for this step.
5. 3-Oxo-5,6-dehydrosuberyl-CoA semialdehyde <=> 3-Oxo-5,6-dehydrosuberyl-CoA. Reaction R09820. No gene is listed for this step.
6. 3-Oxo-5,6-dehydrosuberyl-CoA <=> 5-Carboxy-2-pentenoyl-CoA. 3-Oxo-5,6-dehydrosuberyl-CoA + CoA <=> 5-Carboxy-2-pentenoyl-CoA + Acetyl-CoA (R09839, EC 2.3.1.223). Catalysed by 2-(1,2-epoxy-1,2-dihydrophenyl)acetyl-CoA isomerase: bglu_1g04480.
7. 5-Carboxy-2-pentenoyl-CoA <=> (3S)-3-Hydroxyadipyl-CoA. 5-Carboxy-2-pentenoyl-CoA + H2O <=> (3S)-3-Hydroxyadipyl-CoA (R06942, EC 4.2.1.17). Catalysed by enoyl-CoA hydratase: bglu_1g04500.
8. (3S)-3-Hydroxyadipyl-CoA <=> 3-Oxoadipyl-CoA. Reaction R06941. No gene is listed for this step.
9. 3-Oxoadipyl-CoA <=> Succinyl-CoA. Succinyl-CoA + Acetyl-CoA <=> CoA + 3-Oxoadipyl-CoA (R00829, EC 2.3.1.16). Catalysed by acetyl-CoA acyltransferase: bglu_1g13730, bglu_1g30700.

Thiamine biosynthesis, prokaryotes, AIR (+ DXP/glycine) => TMP/TPP (module M00895, partly present):
1. Sulfur-carrier protein <=> Adenylyl-[sulfur-carrier protein]. Reaction R07459. No gene is listed for this step.
2. Adenylyl-[sulfur-carrier protein] <=> Thiocarboxy-[sulfur-carrier protein]. Reaction R07461. No gene is listed for this step.
3. New starting compound: Glycine <=> Iminoglycine. Glycine + Oxygen <=> Iminoglycine + Hydrogen peroxide (R07463, EC 1.4.3.19). Catalysed by glycine oxidase: bglu_1g03160.
4. 1-Deoxy-D-xylulose 5-phosphate + Iminoglycine + Thiocarboxy-[sulfur-carrier protein] <=> 2-[(2R,5Z)-2-Carboxy-4-methylthiazol-5(2H)-ylidene]ethyl phosphate. 1-Deoxy-D-xylulose 5-phosphate + Iminoglycine + Thiocarboxy-[sulfur-carrier protein] <=> 2-[(2R,5Z)-2-Carboxy-4-methylthiazol-5(2H)-ylidene]ethyl phosphate + Sulfur-carrier protein + 2 H2O (R10247, EC 2.8.1.10). Catalysed by thiazole synthase: bglu_1g03180.
5. 2-[(2R,5Z)-2-Carboxy-4-methylthiazol-5(2H)-ylidene]ethyl phosphate <=> 2-(2-Carboxy-4-methylthiazol-5-yl)ethyl phosphate. Reaction R09977. No gene is listed for this step.
6. New starting compound: Aminoimidazole ribotide <=> 4-Amino-2-methyl-5-(phosphooxymethyl)pyrimidine. Aminoimidazole ribotide + S-Adenosyl-L-methionine <=> 4-Amino-2-methyl-5-(phosphooxymethyl)pyrimidine + 5'-Deoxyadenosine + L-Methionine + Formate + CO (R03472, EC 4.1.99.17). Catalysed by phosphomethylpyrimidine synthase: bglu_1g10430.
7. 4-Amino-2-methyl-5-(phosphooxymethyl)pyrimidine <=> 4-Amino-5-hydroxymethyl-2-methylpyrimidine diphosphate. Reaction R04509 (bglu_1g07160, bglu_1g12490, bglu_2g17500), as in step 3 of module M00899.
8. 4-Amino-5-hydroxymethyl-2-methylpyrimidine diphosphate + 2-(2-Carboxy-4-methylthiazol-5-yl)ethyl phosphate <=> Thiamin monophosphate. 4-Amino-5-hydroxymethyl-2-methylpyrimidine diphosphate + 2-(2-Carboxy-4-methylthiazol-5-yl)ethyl phosphate <=> Thiamin monophosphate + Diphosphate + CO2 (R10712, EC 2.5.1.3). Catalysed by thiamine-phosphate pyrophosphorylase: bglu_1g03190.
9. Thiamin monophosphate <=> Thiamin diphosphate. ATP + Thiamin monophosphate <=> ADP + Thiamin diphosphate (R00617, EC 2.7.4.16). Catalysed by thiamine-monophosphate kinase: bglu_1g05280.

Pyridoxal phosphate biosynthesis, erythrose-4P => pyridoxal-P (module M00124, partly present):
1. D-Erythrose 4-phosphate <=> 4-Phospho-D-erythronate. Reaction R01825. No gene is listed for this step.
2. 4-Phospho-D-erythronate <=> 2-Oxo-3-hydroxy-4-phosphobutanoate. Reaction R04210. No gene is listed for this step.
3. 2-Oxo-3-hydroxy-4-phosphobutanoate <=> O-Phospho-4-hydroxy-L-threonine. O-Phospho-4-hydroxy-L-threonine + 2-Oxoglutarate <=> 2-Oxo-3-hydroxy-4-phosphobutanoate + L-Glutamate (R05085, EC 2.6.1.52). Catalysed by phosphoserine aminotransferase: bglu_1g08750.
4. O-Phospho-4-hydroxy-L-threonine <=> 2-Amino-3-oxo-4-phosphonooxybutyrate. O-Phospho-4-hydroxy-L-threonine + NAD+ <=> 2-Amino-3-oxo-4-phosphonooxybutyrate + NADH + H+ (R05681, EC 1.1.1.262). Catalysed by 4-hydroxythreonine-4-phosphate dehydrogenase: bglu_1g30600.
5. 2-Amino-3-oxo-4-phosphonooxybutyrate <=> 3-Amino-2-oxopropyl phosphate. 2-Amino-3-oxo-4-phosphonooxybutyrate <=> 3-Amino-2-oxopropyl phosphate + CO2 (R07406, EC 1.1.1.262). Catalysed by 4-hydroxythreonine-4-phosphate dehydrogenase: bglu_1g30600.
6. 3-Amino-2-oxopropyl phosphate <=> Pyridoxine phosphate. 3-Amino-2-oxopropyl phosphate + 1-Deoxy-D-xylulose 5-phosphate <=> Pyridoxine phosphate + Orthophosphate + 2 H2O (R05838, EC 2.6.99.2). Catalysed by pyridoxine 5-phosphate synthase: bglu_1g09670.
7. Pyridoxine phosphate <=> Pyridoxal phosphate. Pyridoxine phosphate + Oxygen <=> Hydrogen peroxide + Pyridoxal phosphate (R00278, EC 1.4.3.5). Catalysed by pyridoxamine 5'-phosphate oxidase: bglu_1g29320, bglu_2g02240.

Trans-cinnamate degradation, trans-cinnamate => acetyl-CoA (module M00545, partly present):
1. trans-Cinnamate <=> cis-3-(3-Carboxyethenyl)-3,5-cyclohexadiene-1,2-diol. trans-Cinnamate + Oxygen + NADH + H+ <=> cis-3-(3-Carboxyethenyl)-3,5-cyclohexadiene-1,2-diol + NAD+ (R06783, EC 1.14.12.19). Catalysed by 3-phenylpropionate/trans-cinnamate dioxygenase ferredoxin reductase component: bglu_2g18570.
2. cis-3-(3-Carboxyethenyl)-3,5-cyclohexadiene-1,2-diol <=> trans-2,3-Dihydroxycinnamate. Reaction R06785. No gene is listed for this step.
3. From the substrate of step 1: trans-Cinnamate <=> trans-3-Hydroxycinnamate. Reaction R06781. No gene is listed for this step.
4. trans-3-Hydroxycinnamate <=> trans-2,3-Dihydroxycinnamate. trans-3-Hydroxycinnamate + Oxygen + NADH + H+ <=> trans-2,3-Dihydroxycinnamate + H2O + NAD+ (R06787, EC 1.14.13.127). Catalysed by 3-(3-hydroxy-phenyl)propionate hydroxylase: bglu_2g00750.
5. trans-2,3-Dihydroxycinnamate <=> 2-Hydroxy-6-ketononatrienedioate. Reaction R06788. No gene is listed for this step.
6. 2-Hydroxy-6-ketononatrienedioate <=> 2-Hydroxy-2,4-pentadienoate. Reaction R06789. No gene is listed for this step.
7. 2-Hydroxy-2,4-pentadienoate <=> 4-Hydroxy-2-oxopentanoate. 2-Hydroxy-2,4-pentadienoate + H2O <=> 4-Hydroxy-2-oxopentanoate (R02601, EC 4.2.1.80). Catalysed by 2-keto-4-pentenoate hydratase: bglu_2g14140.
8. 4-Hydroxy-2-oxopentanoate <=> Acetaldehyde. Acetaldehyde + Pyruvate <=> 4-Hydroxy-2-oxopentanoate (R00750, EC 4.1.3.39). Catalysed by 4-hydroxy 2-oxovalerate aldolase: bglu_2g02770, bglu_2g05720.
9. Acetaldehyde <=> Acetyl-CoA. Acetaldehyde + CoA + NAD+ <=> Acetyl-CoA + NADH + H+ (R00228, EC 1.2.1.10). Catalysed by acetaldehyde dehydrogenase: bglu_2g02760.

Purine degradation, xanthine => urea (module M00546, partly present):
1. Xanthine <=> Urate. Reaction R02103 (bglu_1g06990, bglu_1g07000), as in step 7 of module M00958.
2. Urate <=> 5-Hydroxyisourate. Reaction R02106 or R09514. No gene is listed for this step.
3. 5-Hydroxyisourate <=> 5-Hydroxy-2-oxo-4-ureido-2,5-dihydro-1H-imidazole-5-carboxylate. 5-Hydroxyisourate + H2O <=> 5-Hydroxy-2-oxo-4-ureido-2,5-dihydro-1H-imidazole-5-carboxylate (R06601, EC 3.5.2.17). Catalysed by 5-hydroxyisourate hydrolase: bglu_1g13180.
4. 5-Hydroxy-2-oxo-4-ureido-2,5-dihydro-1H-imidazole-5-carboxylate <=> (S)-Allantoin. 5-Hydroxy-2-oxo-4-ureido-2,5-dihydro-1H-imidazole-5-carboxylate <=> (S)-Allantoin + CO2 (R06604, EC 4.1.1.97). Catalysed by 2-oxo-4-hydroxy-4-carboxy-5-ureidoimidazoline decarboxylase: bglu_1g13130.
5. (S)-Allantoin <=> Allantoate. (S)-Allantoin + H2O <=> Allantoate (R02425, EC 3.5.2.5). Catalysed by allantoinase: bglu_1g13120.
6. Allantoate <=> Urea. Allantoate + H2O <=> (S)-Ureidoglycolate + Urea (R02422, EC 3.5.3.4). Catalysed by allantoicase: bglu_1g05390, bglu_1g13140.

Trehalose biosynthesis, D-glucose-1P => trehalose (module M00565, partly present):
1. D-Glucose 1-phosphate <=> ADP-glucose. Reaction R00948. No gene is listed for this step.
2. ADP-glucose <=> Amylose. ADP-glucose + Amylose <=> ADP + Amylose (R02421, EC 2.4.1.21). Catalysed by starch synthase: bglu_1g16580.
3. Amylose <=> Starch (R02110, EC 2.4.1.18). Catalysed by 1,4-alpha-glucan branching enzyme: bglu_2g15570.
